Tyrosine metabolism in Schizosaccharomyces pombe (strain 972 / ATCC 24843)
Subsystem of Path2Models BMID000000140858, a genome-scale metabolic model of Schizosaccharomyces pombe (strain 972 / ATCC 24843). It holds 26 reactions and 19 genes.
The model assigns no subsystems; reactions are grouped by the KEGG pathway of their KEGG reaction, so a group may be only a fragment of its pathway. Arrows are two-way because the pipeline did not curate directions.

reaction | equation | compartment | EC | gene rule | PMID
MNXR32524_i: L-tyrosine:2-oxoglutarate aminotransferase | 2-oxoglutarate + L-tyrosine zwitterion ⇌ 3-(4-hydroxyphenyl)pyruvate + L-glutamate | intracellular | 2.6.1.1, 2.6.1.5, 2.6.1.57, 2.6.1.9 | SPOM_SPAC56E4.03 [SPAC56E4_03] or SPOM_SPBC1773.13 [SPBC1773_13] or SPOM_SPCC569.07 [SPCC569_07] or caa1 [SPAC10F6_13c] or maa1 [SPBC725_01] or his3 [SPBC11B10_02c] | -
MNXR14134_i: L-Tyrosine:oxygen oxidoreductase (deaminating) | H(+) + H2O + dioxygen + L-tyrosine zwitterion ⇌ H(+) + NH4(+) + 3-(4-hydroxyphenyl)pyruvate + hydrogen peroxide | intracellular | 1.4.3.2 | caa1 [SPAC10F6_13c] or SPOM_SPAC56E4.03 [SPAC56E4_03] or his3 [SPBC11B10_02c] or SPOM_SPBC1773.13 [SPBC1773_13] or maa1 [SPBC725_01] or SPOM_SPCC569.07 [SPCC569_07] | -
MNXR18726_i: L-tyrosine:pyruvate aminotransferase | pyruvate + L-tyrosine zwitterion ⇌ 3-(4-hydroxyphenyl)pyruvate + L-alanine zwitterion | intracellular | 2.6.1.58 | caa1 [SPAC10F6_13c] or SPOM_SPAC56E4.03 [SPAC56E4_03] or his3 [SPBC11B10_02c] or SPOM_SPBC1773.13 [SPBC1773_13] or maa1 [SPBC725_01] or SPOM_SPCC569.07 [SPCC569_07] | -
MNXR5174_i: Tyramine:oxygen oxidoreductase(deaminating)(flavin-containing) | H2O + dioxygen + tyramine ⇌ NH4(+) + hydrogen peroxide + (4-hydroxyphenyl)acetaldehyde | intracellular | 1.4.3.21, 1.4.3.22, 1.4.3.4, 1.4.3.6, 1.4.9.2 | cao1 [SPAC2E1P3_04] or cao2 [SPBC1289_16c] | -
MNXR6964_i: 4-Hydroxyphenylacetaldehyde:NAD+ oxidoreductase | H2O + (4-hydroxyphenyl)acetaldehyde + NAD(+) ⇌ 2 H(+) + NADH(2-) + 4-hydroxyphenylacetate | intracellular | 1.2.1.29, 1.2.1.5, 1.2.1.53 | atd2 [SPAC922_07c] | -
MNXR236_i: 4-Hydroxyphenylacetaldehyde:NADP+ oxidoreductase | H2O + (4-hydroxyphenyl)acetaldehyde + NADP(+) ⇌ H(+) + H(+) + 4-hydroxyphenylacetate + NADPH | intracellular | 1.2.1.5 | atd2 [SPAC922_07c] | -
MNXR4909_i: Succinate-semialdehyde:NAD+ oxidoreductase | 2 H(+) + NADH(2-) + succinate(2-) ⇌ 4-oxobutanoate + H2O + NAD(+) | intracellular | 1.2.1.16, 1.2.1.24 | ssd1 [SPAC1002_12c] or ssd2 [SPAC139_05] | -
MNXR177_i: 3-Methoxy-4-hydroxyphenylglycolaldehyde:NAD+ oxidoreductase | 2 H(+) + NADH(2-) + vanillylmandelate ⇌ 3-methoxy-4-hydroxyphenylglycolaldehyde + H2O + NAD(+) | intracellular | 1.2.1.3, 1.2.1.5 | atd2 [SPAC922_07c] | -
MNXR178_i: 3-Methoxy-4-hydroxyphenylglycolaldehyde:NADP+ oxidoreductase | H(+) + H(+) + vanillylmandelate + NADPH ⇌ 3-methoxy-4-hydroxyphenylglycolaldehyde + H2O + NADP(+) | intracellular | 1.2.1.5 | atd2 [SPAC922_07c] | -
MNXR4910_i: Succinate-semialdehyde:NADP+ oxidoreductase | 2 H(+) + succinate(2-) + NADPH ⇌ 4-oxobutanoate + H2O + NADP(+) | intracellular | 1.2.1.16, 1.2.1.79 | ssd1 [SPAC1002_12c] or ssd2 [SPAC139_05] | -
MNXR118_i: 3,4-Dihydroxymandelaldehyde:NADP+ oxidoreductase | H(+) + H(+) + 3,4-dihydroxymandelate + NADPH ⇌ 3,4-dihydroxymandelaldehyde + H2O + NADP(+) | intracellular | 1.2.1.5 | atd2 [SPAC922_07c] | -
MNXR117_i: 3,4-Dihydroxymandelaldehyde:NAD+ oxidoreductase | H(+) + H(+) + NADH(2-) + 3,4-dihydroxymandelate ⇌ 3,4-dihydroxymandelaldehyde + H2O + NAD(+) | intracellular | 1.2.1.3, 1.2.1.5 | atd2 [SPAC922_07c] | -
MNXR111_i: 3,4-dihydroxyphenylethyleneglycol:NAD+ oxidoreductase | 3,4-dihydroxyphenylethyleneglycol + NAD(+) ⇌ H(+) + NADH(2-) + 3,4-dihydroxymandelaldehyde | intracellular | 1.1.1.1 | adh4 [SPAC5H10_06c] or fmd1 [SPBC1539_07c] or adh1 [SPCC13B11_01] or fmd3 [SPCC13B11_04c] | -
MNXR115_i: 3,4-Dihydroxyphenylacetaldehyde:NAD+ oxidoreductase | 2 H(+) + NADH(2-) + (3,4-dihydroxyphenyl)acetate ⇌ 3,4-dihydroxyphenylacetaldehyde + H2O + NAD(+) | intracellular | 1.2.1.29, 1.2.1.3, 1.2.1.5 | atd2 [SPAC922_07c] | -
MNXR116_i: 3,4-Dihydroxyphenylacetaldehyde:NADP+ oxidoreductase | H(+) + H(+) + NADPH + (3,4-dihydroxyphenyl)acetate ⇌ 3,4-dihydroxyphenylacetaldehyde + H2O + NADP(+) | intracellular | 1.2.1.5 | atd2 [SPAC922_07c] | -
MNXR222_i: 4-(2-Aminoethyl)-1,2-benzenediol:oxygen oxidoreductase(deaminating)(flavin-containing) | H2O + dopamine + dioxygen ⇌ 3,4-dihydroxyphenylacetaldehyde + NH4(+) + hydrogen peroxide | intracellular | 1.4.3.21, 1.4.3.4, 1.4.3.6, 1.4.9.2 | cao1 [SPAC2E1P3_04] or cao2 [SPBC1289_16c] | -
MNXR59731_i: 3-Methoxy-4-hydroxyphenylacetaldehyde:NADP+ oxidoreductase | H2O + (4-hydroxy-3-methoxyphenyl)acetaldehyde + NADP(+) ⇌ H(+) + H(+) + homovanillate + NADPH | intracellular | 1.2.1.5 | atd2 [SPAC922_07c] | -
MNXR54909_i: S-Adenosyl-L-methionine:catechol O-methyltransferase | H(+) + S-adenosyl-L-homocysteine + homovanillate ⇌ S-adenosyl-L-methionine + (3,4-dihydroxyphenyl)acetate | intracellular | 2.1.1.6 | cmt2 [SPBPB21E7_04c] | -
MNXR55899_i: S-Adenosyl-L-methionine:catechol O-methyltransferase | 2 H(+) + S-adenosyl-L-homocysteine + L-Normetanephrine ⇌ H(+) + S-adenosyl-L-methionine + noradrenaline | intracellular | 2.1.1.6 | cmt2 [SPBPB21E7_04c] | -
MNXR55900_i: S-Adenosyl-L-methionine:catechol O-methyltransferase | 2 H(+) + S-adenosyl-L-homocysteine + Metanephrine ⇌ H(+) + S-adenosyl-L-methionine + R-adrenaline | intracellular | 2.1.1.6 | cmt2 [SPBPB21E7_04c] | -
MNXR15821_i: S-Adenosyl-L-methionine:catechol O-methyltransferase | 2 H(+) + S-adenosyl-L-homocysteine + vanillylmandelate ⇌ H(+) + S-adenosyl-L-methionine + 3,4-dihydroxymandelate | intracellular | 2.1.1.6 | cmt2 [SPBPB21E7_04c] | -
MNXR15817_i: S-Adenosyl-L-methionine:catechol O-methyltransferase | H(+) + S-adenosyl-L-homocysteine + 3-methoxy-4-hydroxyphenylglycol ⇌ S-adenosyl-L-methionine + 3,4-dihydroxyphenylethyleneglycol | intracellular | 2.1.1.6 | cmt2 [SPBPB21E7_04c] | -
MNXR1764_i: S-Adenosyl-L-methionine:catechol O-methyltransferase | H(+) + S-adenosyl-L-homocysteine + 3-methoxytyramine ⇌ S-adenosyl-L-methionine + dopamine | intracellular | 2.1.1.6 | cmt2 [SPBPB21E7_04c] | -
MNXR41372_i: R03943 | H(+) + S-adenosyl-L-homocysteine + Hordenine ⇌ S-adenosyl-L-methionine + N-methyltyraminium | intracellular | 2.1.1.- | rmt2 [SPAC26A3_17c] or ppm1 [SPBP8B7_08c] | -
MNXR54911_i: 3-Methoxy-4-hydroxyphenylacetaldehyde:NAD+ oxidoreductase | H2O + (4-hydroxy-3-methoxyphenyl)acetaldehyde + NAD(+) ⇌ H(+) + H(+) + NADH(2-) + homovanillate | intracellular | 1.2.1.5 | atd2 [SPAC922_07c] | -
MNXR59710_i: R04777 | H(+) + CoA + p-Hydroxyphenylacetylglycine ⇌ glycine + 4-Hydroxyphenylacetyl-CoA | intracellular | 2.3.1.- | SPOM_SPAC18B11.09C [SPAC18B11_09c] | -